Cardiolipin Biosynthesis CL(17:0/19:0/17:0/19:0) (SMP0674659)

Organism: Pseudomonas aeruginosa (strain PA7)
Category: Metabolite Pathway / Metabolic
Propagated by homology from SMP0631137

Summary:
Phospholipids are membrane components in E. coli. The major phospholipids of E. coli are phosphatidylethanolamine, phosphatidylglycerol, and cardiolipin. All phospholipids contain sn-glycerol-3-phosphate esterified with fatty acids at the sn-1 and sn-2 positions. The reaction starts from a glycerone phosphate (dihydroxyacetone phosphate) produced in glycolysis. The glycerone phosphate is transformed into an sn-glycerol 3-phosphate (glycerol 3 phosphate) by NADPH-driven glycerol-3-phosphate dehydrogenase. sn-Glycerol 3-phosphate is transformed to a 1-acyl-sn-glycerol 3-phosphate (lysophosphatidic acid). This can be achieved by an sn-glycerol-3-phosphate acyltransferase that interacts either with a long-chain acyl-CoA or with an acyl-[acp]. The 1-acyl-sn-glycerol 3-phosphate is transformed into a 1,2-diacyl-sn-glycerol 3-phosphate (phosphatidic acid) through a 1-acylglycerol-3-phosphate O-acyltransferase. This compound is then converted into a CPD-diacylglycerol through a CTP phosphatidate cytididyltransferase. CPD-diacylglycerol can be transformed either into an L-1-phosphatidylserine or an L-1-phosphatidylglycerol-phosphate through a phosphatidylserine synthase or a phosphatidylglycerophosphate synthase, respectively. The L-1-phosphatidylserine transforms into L-1-phosphatidylethanolamine through a phosphatidylserine decarboxylase. On the other hand, L-1-phosphatidylglycerol-phosphate gets transformed into an L-1-phosphatidyl-glycerol through a phosphatidylglycerophosphatase. These 2 products combine to produce a cardiolipin and an ethanolamine. The L-1 phosphatidyl-glycerol can also interact with cardiolipin synthase resulting in a glycerol and a cardiolipin.